De Novo Triacylglycerol Biosynthesis TG(18:1(11Z)/24:1(15Z)/22:5(4Z,7Z,10Z,13Z,16Z)) (SMP0154860)

Organism: Bos taurus
Category: Metabolite Pathway / Metabolic
Propagated by homology from SMP0021914

Reactions among these elements:
1. Dihydroxyacetone phosphate + NADH => Glycerol 3-phosphate + NAD; catalyst: Glycerol-3-phosphate dehydrogenase [NAD(+)], cytoplasmic (GPD1)
2. cis-Vaccenoyl-CoA + Glycerol 3-phosphate => Coenzyme A + LysoPA(18:1(11Z)/0:0); catalyst: Glycerol-3-phosphate acyltransferase (GNPAT), glycerol-3-phosphate acyltransferase
3. LysoPA(18:1(11Z)/0:0) + Nervonoyl-CoA => Coenzyme A + PA(18:1(11Z)/24:1(15Z)); catalyst: 1-Acyl-sn-glycerol-3-phosphate acyltransferase (AGPAT1)
4. PA(18:1(11Z)/24:1(15Z)) + Water => DG(18:1(11Z)/24:1(15Z)/0:0) + Phosphate; catalyst: Phosphatidate phosphatase
5. DG(18:1(11Z)/24:1(15Z)/0:0) + Osbondoyl-CoA => TG(18:1(11Z)/24:1(15Z)/22:5(4Z,7Z,10Z,13Z,16Z)) + Coenzyme A; catalyst: Diacylglycerol O-acyltransferase

Proteins:
Glycerol-3-phosphate dehydrogenase [NAD(+)], cytoplasmic (GPD1, Q5EA88)

Metabolites:
cis-Vaccenoyl-CoA; Coenzyme A; DG(18:1(11Z)/24:1(15Z)/0:0); Dihydroxyacetone phosphate; Glycerol 3-phosphate; Hydrogen Ion; LysoPA(18:1(11Z)/0:0); NAD; NADH; Nervonoyl-CoA; Osbondoyl-CoA; PA(18:1(11Z)/24:1(15Z)); Phosphate; TG(18:1(11Z)/24:1(15Z)/22:5(4Z,7Z,10Z,13Z,16Z)); Water

Description:
A triglyceride (TG, triacylglycerol, TAG, or triacylglyceride) is an ester derived from glycerol and three fatty acids. Triglycerides are the main constituents of body fat in humans and other animals, as well as vegetable fat. They are also present in the blood to enable the bidirectional transference of adipose fat and blood glucose from the liver, and are a major component of human skin oils. (Wikipedia) De novo biosynthesis of triglycerides is also known as the phosphatidic acid pathway, and it is mainly associated with the liver and adipose tissue. All membrane-localized enzymes are coloured dark green in the image. First, dihydroxyacetone phosphate (or glycerone phosphate) from glycolysis is used by the cytosolic enzyme glycerol-3-phosphate dehydrogenase [NAD(+)] to synthesize sn-glycerol 3-phosphate. Second, the mitochondrial outer membrane enzyme glycerol-3-phosphate acyltransferase esterifies an acyl-group to the sn-1 position of sn-glycerol 3-phosphate to form 1-acyl-sn-glycerol 3-phosphate (lysophosphatidic acid or LPA). The next three steps are localized to the endoplasmic reticulum membrane. The enzyme 1-acyl-sn-glycerol-3-phosphate acyltransferase converts LPA into phosphatidic acid (1,2-diacyl-sn-glycerol 3-phosphate) by esterifying an acyl-group to the sn-2 position of the glycerol backbone. Next, magnesium-dependent phosphatidate phosphatase catalyzes the conversion of phosphatidic acid into diacylglycerol. Last, the enzyme diacylglycerol O-acyltransferase synthesizes triacylglycerol from diacylglycerol and a fatty acyl-CoA.

References:
PMID 16305752, PMID 16276094, PMID 11860120, PMID 19393038, PMID 11827942, PMID 12077321